model_Cauris2020 (icakin/Candidas): Fatty acid metabolism
Organism: an organism or community that the file does not name
99 reactions and 36 genes.

1. Dodecanoyl-[acyl-carrier protein] + Malonyl-[acyl-carrier protein] => 3-Oxotetradecanoyl-[acp] + CO2 + Acyl-carrier protein (R04726__pero), EC 2.3.1.41
   C01209_Malonyl-[acyl-carrier protein] + C05223_Dodecanoyl-[acyl-carrier protein] => C00011 + C00229_Acyl-carrier protein + C05759_3-Oxotetradecanoyl-[acp]  (peroxisome)
   Genes: XP_085450368.1 or XP_085450519.1

2. Hexadecanoyl-[acp] + Malonyl-[acyl-carrier protein] <=> 3-Oxostearoyl-[acp] + Acyl-carrier protein + CO2 (R07762__pero), EC 2.3.1.41
   C01209_Malonyl-[acyl-carrier protein] + C05764_Hexadecanoyl-[acp] <=> C00011 + C16219_3-Oxostearoyl-[acp] + C00229_Acyl-carrier protein  (peroxisome)
   Genes: XP_085450368.1 or XP_085453332.1 or XP_085455607.1

3. Butyryl-[acp] + NADP+ => But-2-enoyl-[acyl-carrier protein] + NADPH + H+ (R04430__mito), EC 1.3.1.104
   C00005_NADPH + C04246_But-2-enoyl-[acyl-carrier protein] + C00080_H+ => C05745_Butyryl-[acp] + C00006_NADP+  (mitochondria)
   Genes: XP_085451602.1 or XP_085452617.1

4. Tetradecanoyl-[acp] + NADP+ => trans-Tetradec-2-enoyl-[acp] + NADPH + H+ (R04967__mito), EC 1.3.1.104
   C00005_NADPH + C05760_trans-Tetradec-2-enoyl-[acp] + C00080_H+ => C05761_Tetradecanoyl-[acp] + C00006_NADP+  (mitochondria)
   Genes: XP_085451602.1 or XP_085452617.1

5. Decanoyl-[acp] + NADP+ => trans-Dec-2-enoyl-[acp] + NADPH + H+ (R04962__mito), EC 1.3.1.104
   C00005_NADPH + C00080_H+ + C05754_trans-Dec-2-enoyl-[acp] => C05755_Decanoyl-[acp] + C00006_NADP+  (mitochondria)
   Genes: XP_085451602.1 or XP_085452617.1

6. Acetyl-[acyl-carrier protein] + Malonyl-[acyl-carrier protein] => Acetoacetyl-[acp] + CO2 + Acyl-carrier protein (R04355__pero), EC 2.3.1.41
   C03939_Acetyl-[acyl-carrier protein] + C01209_Malonyl-[acyl-carrier protein] => C00011 + C05744_Acetoacetyl-[acp] + C00229_Acyl-carrier protein  (peroxisome)
   Genes: XP_085450368.1 or XP_085450519.1

7. Octanoyl-CoA + FAD <=> trans-Oct-2-enoyl-CoA + FADH2 (R03777__pero), EC 1.3.3.6
   C00016_FAD + C01944_Octanoyl-CoA <=> C01352_FADH2 + C05276_trans-Oct-2-enoyl-CoA  (peroxisome)
   Genes: XP_085454067.1 or XP_085454068.1 or XP_085455297.1

8. Palmitoyl-CoA + FAD <=> trans-Hexadec-2-enoyl-CoA + FADH2 (R01279__pero), EC 1.3.3.6
   C00154_Palmitoyl-CoA + C00016_FAD <=> C05272_trans-Hexadec-2-enoyl-CoA + C01352_FADH2  (peroxisome)
   Genes: XP_085454067.1 or XP_085454068.1 or XP_085455297.1

9. Tetradecanoyl-CoA + FAD <=> trans-Tetradec-2-enoyl-CoA + FADH2 (R03990__pero), EC 1.3.3.6
   C00016_FAD + C02593_Tetradecanoyl-CoA <=> C01352_FADH2 + C05273_trans-Tetradec-2-enoyl-CoA  (peroxisome)
   Genes: XP_085454067.1 or XP_085454068.1 or XP_085455297.1

10. Lauroyl-CoA + FAD <=> 2-trans-Dodecenoyl-CoA + FADH2 (R03857__pero), EC 1.3.3.6
   C00016_FAD + C01832_Lauroyl-CoA <=> C03221_2-trans-Dodecenoyl-CoA + C01352_FADH2  (peroxisome)
   Genes: XP_085454067.1 or XP_085454068.1 or XP_085455297.1

11. Hexanoyl-CoA + FAD <=> trans-Hex-2-enoyl-CoA + FADH2 (R04751__pero), EC 1.3.3.6
   C00016_FAD + C05270_Hexanoyl-CoA <=> C01352_FADH2 + C05271_trans-Hex-2-enoyl-CoA  (peroxisome)
   Genes: XP_085454067.1 or XP_085454068.1 or XP_085455297.1

12. Decanoyl-CoA + FAD <=> trans-Dec-2-enoyl-CoA + FADH2 (R04754__pero), EC 1.3.3.6
   C00016_FAD + C05274_Decanoyl-CoA <=> C05275_trans-Dec-2-enoyl-CoA + C01352_FADH2  (peroxisome)
   Genes: XP_085454067.1 or XP_085454068.1 or XP_085455297.1

13. (3R)-3-Hydroxybutanoyl-[acyl-carrier protein] <=> But-2-enoyl-[acyl-carrier protein] + H2O (R04428__cyto), EC 2.3.1.86, 2.3.1.85, 4.2.1.59
   C04618_(3R)-3-Hydroxybutanoyl-[acyl-carrier protein] <=> C04246_But-2-enoyl-[acyl-carrier protein] + C00001  (cytoplasmic)
   Genes: XP_085452617.1 or XP_085452695.1

14. (R)-3-Hydroxyoctadecanoyl-[acp] <=> (2E)-Octadecenoyl-[acp] + H2O (R07764__cyto), EC 4.2.1.59
   C16220_(R)-3-Hydroxyoctadecanoyl-[acp] <=> C16221_(2E)-Octadecenoyl-[acp] + C00001  (cytoplasmic)
   Genes: XP_085452695.1 or XP_085454029.1 or XP_085454552.1

15. Palmitoyl-CoA + H2O <=> CoA + Hexadecanoic acid (R01274__cyto), EC 3.1.2.22, 3.1.2.2
   C00154_Palmitoyl-CoA + C00001 <=> C00010_CoA + C00249_Hexadecanoic acid  (cytoplasmic)
   Genes: XP_085454824.1

16. Hexadecanoyl-[acp] + CoA <=> Palmitoyl-CoA + Acyl-carrier protein (R10700__cyto), EC 2.3.1.86
   C05764_Hexadecanoyl-[acp] + C00010_CoA <=> C00229_Acyl-carrier protein + C00154_Palmitoyl-CoA  (cytoplasmic)
   Genes: XP_085452617.1

17. Palmitoyl-CoA + FAD <=> trans-Hexadec-2-enoyl-CoA + FADH2 (R01279__cyto), EC 1.3.8.7, 1.3.8.8, 1.3.8.9, 1.3.3.6
   C00154_Palmitoyl-CoA + C00016_FAD <=> C05272_trans-Hexadec-2-enoyl-CoA + C01352_FADH2  (cytoplasmic)
   Genes: XP_085454067.1 or XP_085454068.1 or XP_085455297.1

18. Hexanoyl-CoA + FAD <=> trans-Hex-2-enoyl-CoA + FADH2 (R04751__cyto), EC 1.3.8.1, 1.3.8.7, 1.3.8.8, 1.3.3.6
   C00016_FAD + C05270_Hexanoyl-CoA <=> C05271_trans-Hex-2-enoyl-CoA + C01352_FADH2  (cytoplasmic)
   Genes: XP_085454067.1 or XP_085454068.1 or XP_085455297.1

19. FADH2 + Crotonoyl-CoA => Butanoyl-CoA + FAD (R01175__cyto), EC 1.3.8.1, 1.3.8.7, 1.3.3.6
   C00877_Crotonoyl-CoA + C01352_FADH2 => C00136_Butanoyl-CoA + C00016_FAD  (cytoplasmic)
   Genes: XP_085454067.1 or XP_085454068.1 or XP_085455297.1

20. Octanoyl-CoA + FAD <=> trans-Oct-2-enoyl-CoA + FADH2 (R03777__cyto), EC 1.3.8.7, 1.3.8.8, 1.3.3.6
   C00016_FAD + C01944_Octanoyl-CoA <=> C05276_trans-Oct-2-enoyl-CoA + C01352_FADH2  (cytoplasmic)
   Genes: XP_085454067.1 or XP_085454068.1 or XP_085455297.1

21. Tetradecanoyl-CoA + FAD <=> trans-Tetradec-2-enoyl-CoA + FADH2 (R03990__cyto), EC 1.3.8.7, 1.3.8.8, 1.3.8.9, 1.3.3.6
   C02593_Tetradecanoyl-CoA + C00016_FAD <=> C05273_trans-Tetradec-2-enoyl-CoA + C01352_FADH2  (cytoplasmic)
   Genes: XP_085454067.1 or XP_085454068.1 or XP_085455297.1

22. Decanoyl-CoA + FAD <=> trans-Dec-2-enoyl-CoA + FADH2 (R04754__cyto), EC 1.3.8.7, 1.3.8.8, 1.3.3.6
   C05274_Decanoyl-CoA + C00016_FAD <=> C05275_trans-Dec-2-enoyl-CoA + C01352_FADH2  (cytoplasmic)
   Genes: XP_085454067.1 or XP_085454068.1 or XP_085455297.1

23. Lauroyl-CoA + FAD <=> 2-trans-Dodecenoyl-CoA + FADH2 (R03857__cyto), EC 1.3.8.7, 1.3.8.8, 1.3.3.6
   C01832_Lauroyl-CoA + C00016_FAD <=> C03221_2-trans-Dodecenoyl-CoA + C01352_FADH2  (cytoplasmic)
   Genes: XP_085454067.1 or XP_085454068.1 or XP_085455297.1

24. Acetyl-CoA + Butanoyl-CoA <=> CoA + 3-Oxohexanoyl-CoA (R01177__cyto), EC 1.3.8.1
   C00024_Acetyl-CoA + C00136_Butanoyl-CoA <=> C00010_CoA + C05269_3-Oxohexanoyl-CoA  (cytoplasmic)
   Genes: XP_085452799.1 or XP_085455399.1

25. Tetradecanoyl-CoA + Acetyl-CoA <=> CoA + 3-Oxopalmitoyl-CoA (R03991__cyto), EC 2.3.1.155, 2.3.1.16
   C00024_Acetyl-CoA + C02593_Tetradecanoyl-CoA <=> C00010_CoA + C05259_3-Oxopalmitoyl-CoA  (cytoplasmic)
   Genes: XP_085452799.1

26. (4Z,7Z,10Z,13Z,16Z)-Docosapentaenoyl-CoA + Acetyl-CoA <=> CoA + (6Z,9Z,12Z,15Z,18Z)-3-Oxotetracosapentaenoyl-CoA (R07953__cyto), EC 2.3.1.176, 2.3.1.16
   C00024_Acetyl-CoA + C16173_(4Z,7Z,10Z,13Z,16Z)-Docosapentaenoyl-CoA <=> C00010_CoA + C16389_(6Z,9Z,12Z,15Z,18Z)-3-Oxotetracosapentaenoyl-CoA  (cytoplasmic)
   Genes: XP_085452799.1

27. Octanoyl-CoA + Acetyl-CoA <=> CoA + 3-Oxodecanoyl-CoA (R03778__cyto), EC 2.3.1.16
   C00024_Acetyl-CoA + C01944_Octanoyl-CoA <=> C00010_CoA + C05265_3-Oxodecanoyl-CoA  (cytoplasmic)
   Genes: XP_085452799.1

28. Lauroyl-CoA + Acetyl-CoA <=> CoA + 3-Oxotetradecanoyl-CoA (R03858__cyto), EC 2.3.1.16
   C00024_Acetyl-CoA + C01832_Lauroyl-CoA <=> C05261_3-Oxotetradecanoyl-CoA + C00010_CoA  (cytoplasmic)
   Genes: XP_085452799.1

29. Malonyl-CoA + Palmitoyl-CoA <=> 3-Oxostearoyl-CoA + CoA + CO2 (R07758__cyto), EC 2.3.1.199
   C00154_Palmitoyl-CoA + C00083_Malonyl-CoA <=> C00010_CoA + C16216_3-Oxostearoyl-CoA + C00011  (cytoplasmic)
   Genes: XP_085453332.1 or XP_085455607.1

30. Acetyl-CoA + Acyl-carrier protein <=> CoA + Acetyl-[acyl-carrier protein] (R01624__cyto), EC 2.3.1.86, 2.3.1.85, 2.3.1.38
   C00024_Acetyl-CoA + C00229_Acyl-carrier protein <=> C03939_Acetyl-[acyl-carrier protein] + C00010_CoA  (cytoplasmic)
   Genes: XP_085452617.1

31. Hexanoyl-CoA + Acetyl-CoA <=> CoA + 3-Oxooctanoyl-CoA (R04747__cyto), EC 2.3.1.16
   C00024_Acetyl-CoA + C05270_Hexanoyl-CoA <=> C00010_CoA + C05267_3-Oxooctanoyl-CoA  (cytoplasmic)
   Genes: XP_085452799.1

32. Decanoyl-CoA + Acetyl-CoA <=> CoA + 3-Oxododecanoyl-CoA (R04742__cyto), EC 1.1.1.35, 1.1.1.211
   C00024_Acetyl-CoA + C05274_Decanoyl-CoA <=> C05263_3-Oxododecanoyl-CoA + C00010_CoA  (cytoplasmic)
   Genes: XP_085452799.1

33. ATP + Hexadecanoic acid + CoA => AMP + Palmitoyl-CoA + Diphosphate (R01280__cyto), EC 6.2.1.3
   C00002_ATP + C00010_CoA + C00249_Hexadecanoic acid => C00020_AMP + C00154_Palmitoyl-CoA + C00013_Diphosphate  (cytoplasmic)
   Genes: XP_085454469.1

34. (4Z,7Z,10Z,13Z,16Z,19Z)-Docosahexaenoyl-CoA + Acetyl-CoA <=> CoA + (6Z,9Z,12Z,15Z,18Z,21Z)-3-Oxotetracosahexaenoyl-CoA (R07937__cyto), EC 2.3.1.176, 2.3.1.16
   C00024_Acetyl-CoA + C16169_(4Z,7Z,10Z,13Z,16Z,19Z)-Docosahexaenoyl-CoA <=> C00010_CoA + C16376_(6Z,9Z,12Z,15Z,18Z,21Z)-3-Oxotetracosahexaenoyl-CoA  (cytoplasmic)
   Genes: XP_085452799.1

35. Acetyl-[acyl-carrier protein] + Malonyl-[acyl-carrier protein] => Acetoacetyl-[acp] + CO2 + Acyl-carrier protein (R04355__cyto), EC 2.3.1.179, 2.3.1.86, 2.3.1.85, 2.3.1.41
   C03939_Acetyl-[acyl-carrier protein] + C01209_Malonyl-[acyl-carrier protein] => C00229_Acyl-carrier protein + C05744_Acetoacetyl-[acp] + C00011  (cytoplasmic)
   Genes: XP_085450368.1 or XP_085450519.1

36. Hexadecanoyl-[acp] + Malonyl-[acyl-carrier protein] <=> 3-Oxostearoyl-[acp] + Acyl-carrier protein + CO2 (R07762__cyto), EC 2.3.1.199, 2.3.1.179, 2.3.1.41
   C05764_Hexadecanoyl-[acp] + C01209_Malonyl-[acyl-carrier protein] <=> C16219_3-Oxostearoyl-[acp] + C00229_Acyl-carrier protein + C00011  (cytoplasmic)
   Genes: XP_085450368.1 or XP_085453332.1 or XP_085455607.1

37. Malonyl-CoA + Acyl-carrier protein => CoA + Malonyl-[acyl-carrier protein] (R01626__cyto), EC 2.3.1.86, 2.3.1.85, 2.3.1.39
   C00229_Acyl-carrier protein + C00083_Malonyl-CoA => C00010_CoA + C01209_Malonyl-[acyl-carrier protein]  (cytoplasmic)
   Genes: XP_085452617.1

38. Dodecanoyl-[acyl-carrier protein] + Malonyl-[acyl-carrier protein] => 3-Oxotetradecanoyl-[acp] + CO2 + Acyl-carrier protein (R04726__cyto), EC 2.3.1.179, 2.3.1.86, 2.3.1.85, 2.3.1.41
   C01209_Malonyl-[acyl-carrier protein] + C05223_Dodecanoyl-[acyl-carrier protein] => C05759_3-Oxotetradecanoyl-[acp] + C00229_Acyl-carrier protein + C00011  (cytoplasmic)
   Genes: XP_085450368.1 or XP_085450519.1

39. Hexadecanoyl-[acp] + H2O <=> Acyl-carrier protein + Hexadecanoic acid (R01706__cyto), EC 3.1.2.14, 2.3.1.85
   C05764_Hexadecanoyl-[acp] + C00001 <=> C00229_Acyl-carrier protein + C00249_Hexadecanoic acid  (cytoplasmic)
   Genes: XP_085451384.1 or XP_085451777.1 or XP_085451779.1 or XP_085452048.1 or XP_085452466.1 or XP_085453589.1 or XP_085453932.1 or XP_085454314.1 or XP_085454717.1 or XP_085454730.1

40. (3R)-3-Hydroxytetradecanoyl-[acyl-carrier protein] + NADP+ <=> 3-Oxotetradecanoyl-[acp] + NADPH + H+ (R04566__cyto), EC 1.1.1.100, 2.3.1.86, 2.3.1.85
   C04688_(3R)-3-Hydroxytetradecanoyl-[acyl-carrier protein] + C00006_NADP+ <=> C05759_3-Oxotetradecanoyl-[acp] + C00005_NADPH + C00080_H+  (cytoplasmic)
   Genes: XP_085450519.1 or XP_085454552.1

41. Butyryl-[acp] + NADP+ => But-2-enoyl-[acyl-carrier protein] + NADPH + H+ (R04430__cyto), EC 1.3.1.39, 2.3.1.86, 2.3.1.85, 1.3.1.10
   C04246_But-2-enoyl-[acyl-carrier protein] + C00005_NADPH + C00080_H+ => C05745_Butyryl-[acp] + C00006_NADP+  (cytoplasmic)
   Genes: XP_085451602.1 or XP_085452617.1

42. (R)-3-Hydroxydodecanoyl-[acp] + NADP+ <=> 3-Oxododecanoyl-[acp] + NADPH + H+ (R04964__cyto), EC 1.1.1.100, 2.3.1.86, 2.3.1.85
   C00006_NADP+ + C05757_(R)-3-Hydroxydodecanoyl-[acp] <=> C05756_3-Oxododecanoyl-[acp] + C00005_NADPH + C00080_H+  (cytoplasmic)
   Genes: XP_085450519.1 or XP_085454552.1

43. (3R)-3-Hydroxybutanoyl-[acyl-carrier protein] + NADP+ <=> Acetoacetyl-[acp] + NADPH + H+ (R04533__cyto), EC 1.1.1.100, 2.3.1.86, 2.3.1.85
   C04618_(3R)-3-Hydroxybutanoyl-[acyl-carrier protein] + C00006_NADP+ <=> C00005_NADPH + C05744_Acetoacetyl-[acp] + C00080_H+  (cytoplasmic)
   Genes: XP_085450519.1 or XP_085454552.1

44. (3R)-3-Hydroxyoctanoyl-[acyl-carrier protein] + NADP+ <=> 3-Oxooctanoyl-[acp] + NADPH + H+ (R04536__cyto), EC 1.1.1.100, 2.3.1.86, 2.3.1.85
   C04620_(3R)-3-Hydroxyoctanoyl-[acyl-carrier protein] + C00006_NADP+ <=> C05750_3-Oxooctanoyl-[acp] + C00005_NADPH + C00080_H+  (cytoplasmic)
   Genes: XP_085450519.1 or XP_085454552.1

45. Decanoyl-[acp] + NADP+ => trans-Dec-2-enoyl-[acp] + NADPH + H+ (R04962__cyto), EC 1.3.1.39, 2.3.1.86, 2.3.1.85, 1.3.1.10
   C00005_NADPH + C05754_trans-Dec-2-enoyl-[acp] + C00080_H+ => C05755_Decanoyl-[acp] + C00006_NADP+  (cytoplasmic)
   Genes: XP_085451602.1 or XP_085452617.1

46. (R)-3-Hydroxyhexanoyl-[acp] + NADP+ <=> 3-Oxohexanoyl-[acp] + NADPH + H+ (R04953__cyto), EC 1.1.1.100, 2.3.1.86, 2.3.1.85
   C05747_(R)-3-Hydroxyhexanoyl-[acp] + C00006_NADP+ <=> C00005_NADPH + C05746_3-Oxohexanoyl-[acp] + C00080_H+  (cytoplasmic)
   Genes: XP_085450519.1 or XP_085454552.1

47. Dodecanoyl-[acyl-carrier protein] + NADP+ => trans-Dodec-2-enoyl-[acp] + NADPH + H+ (R04725__cyto), EC 1.3.1.39, 2.3.1.86, 2.3.1.85, 1.3.1.10
   C00005_NADPH + C00080_H+ + C05758_trans-Dodec-2-enoyl-[acp] => C05223_Dodecanoyl-[acyl-carrier protein] + C00006_NADP+  (cytoplasmic)
   Genes: XP_085451602.1 or XP_085452617.1

48. (3R)-3-Hydroxypalmitoyl-[acyl-carrier protein] + NADP+ <=> 3-Oxohexadecanoyl-[acp] + NADPH + H+ (R04543__cyto), EC 1.1.1.100, 2.3.1.86, 2.3.1.85
   C00006_NADP+ + C04633_(3R)-3-Hydroxypalmitoyl-[acyl-carrier protein] <=> C00005_NADPH + C05762_3-Oxohexadecanoyl-[acp] + C00080_H+  (cytoplasmic)
   Genes: XP_085450519.1 or XP_085454552.1

49. 3-Oxostearoyl-[acp] + NADPH + H+ <=> (R)-3-Hydroxyoctadecanoyl-[acp] + NADP+ (R07763__cyto), EC 1.1.1.100
   C16219_3-Oxostearoyl-[acp] + C00005_NADPH + C00080_H+ <=> C16220_(R)-3-Hydroxyoctadecanoyl-[acp] + C00006_NADP+  (cytoplasmic)
   Genes: XP_085454552.1

50. (2E)-Octadecenoyl-CoA + NADPH + H+ <=> Stearoyl-CoA + NADP+ (R07761__cyto), EC 1.3.1.93
   C00005_NADPH + C16218_(2E)-Octadecenoyl-CoA + C00080_H+ <=> C00412_Stearoyl-CoA + C00006_NADP+  (cytoplasmic)
   Genes: XP_085451602.1

51. 3-Oxostearoyl-CoA + NADPH + H+ <=> 3-Hydroxyoctadecanoyl-CoA + NADP+ (R07759__cyto), EC 1.1.1.330
   C00005_NADPH + C16216_3-Oxostearoyl-CoA + C00080_H+ <=> C16217_3-Hydroxyoctadecanoyl-CoA + C00006_NADP+  (cytoplasmic)
   Genes: XP_085454179.1 or XP_085454552.1 or XP_085454953.1 or XP_085454977.1

52. (3R)-3-Hydroxydecanoyl-[acyl-carrier protein] + NADP+ <=> 3-Oxodecanoyl-[acp] + NADPH (R04534__cyto), EC 1.1.1.100, 2.3.1.86, 2.3.1.85
   C00006_NADP+ + C04619_(3R)-3-Hydroxydecanoyl-[acyl-carrier protein] <=> C00005_NADPH + C00080_H+ + C05753_3-Oxodecanoyl-[acp]  (cytoplasmic)
   Genes: XP_085450519.1 or XP_085454552.1

53. Hexanoyl-[acp] + NADP+ => trans-Hex-2-enoyl-[acp] + NADPH + H+ (R04956__cyto), EC 1.3.1.39, 2.3.1.86, 2.3.1.85, 1.3.1.10
   C00005_NADPH + C00080_H+ + C05748_trans-Hex-2-enoyl-[acp] => C05749_Hexanoyl-[acp] + C00006_NADP+  (cytoplasmic)
   Genes: XP_085451602.1 or XP_085452617.1

54. Hexanoyl-[acp] + Malonyl-[acyl-carrier protein] => 3-Oxooctanoyl-[acp] + CO2 + Acyl-carrier protein (R04957__cyto), EC 2.3.1.179, 2.3.1.86, 2.3.1.85, 2.3.1.41
   C05749_Hexanoyl-[acp] + C01209_Malonyl-[acyl-carrier protein] => C05750_3-Oxooctanoyl-[acp] + C00229_Acyl-carrier protein + C00011  (cytoplasmic)
   Genes: XP_085450368.1 or XP_085450519.1

55. Octanoyl-[acp] + NADP+ => trans-Oct-2-enoyl-[acp] + NADPH + H+ (R04959__cyto), EC 1.3.1.39, 2.3.1.86, 2.3.1.85, 1.3.1.10
   C00005_NADPH + C00080_H+ + C05751_trans-Oct-2-enoyl-[acp] => C05752_Octanoyl-[acp] + C00006_NADP+  (cytoplasmic)
   Genes: XP_085451602.1 or XP_085452617.1

56. Octanoyl-[acp] + Malonyl-[acyl-carrier protein] => 3-Oxodecanoyl-[acp] + CO2 + Acyl-carrier protein (R04960__cyto), EC 2.3.1.179, 2.3.1.86, 2.3.1.85, 2.3.1.41
   C05752_Octanoyl-[acp] + C01209_Malonyl-[acyl-carrier protein] => C00229_Acyl-carrier protein + C05753_3-Oxodecanoyl-[acp] + C00011  (cytoplasmic)
   Genes: XP_085450368.1 or XP_085450519.1

57. Hexadecanoyl-[acp] + NADP+ => trans-Hexadec-2-enoyl-[acp] + NADPH + H+ (R04970__cyto), EC 1.3.1.39, 2.3.1.86, 2.3.1.85, 1.3.1.10
   C00005_NADPH + C00080_H+ + C05763_trans-Hexadec-2-enoyl-[acp] => C05764_Hexadecanoyl-[acp] + C00006_NADP+  (cytoplasmic)
   Genes: XP_085451602.1 or XP_085452617.1

58. Tetradecanoyl-[acp] + NADP+ => trans-Tetradec-2-enoyl-[acp] + NADPH + H+ (R04967__cyto), EC 1.3.1.39, 2.3.1.86, 2.3.1.85, 1.3.1.10
   C05760_trans-Tetradec-2-enoyl-[acp] + C00005_NADPH + C00080_H+ => C00006_NADP+ + C05761_Tetradecanoyl-[acp]  (cytoplasmic)
   Genes: XP_085451602.1 or XP_085452617.1

59. Tetradecanoyl-[acp] + Malonyl-[acyl-carrier protein] => 3-Oxohexadecanoyl-[acp] + CO2 + Acyl-carrier protein (R04968__cyto), EC 2.3.1.179, 2.3.1.86, 2.3.1.85, 2.3.1.41
   C01209_Malonyl-[acyl-carrier protein] + C05761_Tetradecanoyl-[acp] => C00229_Acyl-carrier protein + C05762_3-Oxohexadecanoyl-[acp] + C00011  (cytoplasmic)
   Genes: XP_085450368.1 or XP_085450519.1

60. Hexanoyl-[acp] + NAD+ => trans-Hex-2-enoyl-[acp] + NADH + H+ (R04955__cyto), EC 1.3.1.9
   C00004_NADH + C00080_H+ + C05748_trans-Hex-2-enoyl-[acp] => C05749_Hexanoyl-[acp] + C00003_NAD+  (cytoplasmic)
   Genes: XP_085451602.1

61. (2E)-Octadecenoyl-[acp] + NADH + H+ <=> Octadecanoyl-[acyl-carrier protein] + NAD+ (R07765__cyto), EC 1.3.1.9
   C00004_NADH + C00080_H+ + C16221_(2E)-Octadecenoyl-[acp] <=> C04088_Octadecanoyl-[acyl-carrier protein] + C00003_NAD+  (cytoplasmic)
   Genes: XP_085451602.1

62. Hexadecanoyl-[acp] + NAD+ => trans-Hexadec-2-enoyl-[acp] + NADH + H+ (R04969__cyto), EC 1.3.1.9
   C00004_NADH + C00080_H+ + C05763_trans-Hexadec-2-enoyl-[acp] => C05764_Hexadecanoyl-[acp] + C00003_NAD+  (cytoplasmic)
   Genes: XP_085451602.1

63. Octanoyl-[acp] + NAD+ => trans-Oct-2-enoyl-[acp] + NADH + H+ (R04958__cyto), EC 1.3.1.9
   C00004_NADH + C00080_H+ + C05751_trans-Oct-2-enoyl-[acp] => C05752_Octanoyl-[acp] + C00003_NAD+  (cytoplasmic)
   Genes: XP_085451602.1

64. Stearoyl-CoA + 2 Ferrocytochrome b5 + Oxygen + 2 H+ <=> Oleoyl-CoA + 2 Ferricytochrome b5 + 2 H2O (R02222__cyto), EC 1.14.19.1
   C00412_Stearoyl-CoA + C00007_Oxygen + 2 C00080_H+ + 2 C00999_Ferrocytochrome b5 <=> 2 C00996_Ferricytochrome b5 + C00510_Oleoyl-CoA + 2 C00001  (cytoplasmic)
   Genes: XP_085454504.1 or XP_085455281.1

65. (R)-3-Hydroxyhexanoyl-[acp] <=> trans-Hex-2-enoyl-[acp] + H2O (R04954__cyto), EC 2.3.1.86, 2.3.1.85, 4.2.1.59
   C05747_(R)-3-Hydroxyhexanoyl-[acp] <=> C05748_trans-Hex-2-enoyl-[acp] + C00001  (cytoplasmic)
   Genes: XP_085452617.1 or XP_085452695.1

66. (3R)-3-Hydroxypalmitoyl-[acyl-carrier protein] <=> trans-Hexadec-2-enoyl-[acp] + H2O (R04544__cyto), EC 2.3.1.86, 2.3.1.85, 4.2.1.59
   C04633_(3R)-3-Hydroxypalmitoyl-[acyl-carrier protein] <=> C05763_trans-Hexadec-2-enoyl-[acp] + C00001  (cytoplasmic)
   Genes: XP_085452617.1 or XP_085452695.1

67. 3-Hydroxyoctadecanoyl-CoA <=> (2E)-Octadecenoyl-CoA + H2O (R07760__cyto), EC 4.2.1.134
   C16217_3-Hydroxyoctadecanoyl-CoA <=> C16218_(2E)-Octadecenoyl-CoA + C00001  (cytoplasmic)
   Genes: XP_085451127.1 or XP_085451128.1

68. Linoleoyl-CoA + 2 Ferrocytochrome b5 + Oxygen + 2 H+ <=> (9Z,12Z,15Z)-Octadecatrienoyl-CoA + 2 Ferricytochrome b5 + 2 H2O (R12205__cyto)
   C00007_Oxygen + C02050_Linoleoyl-CoA + 2 C00080_H+ + 2 C00999_Ferrocytochrome b5 <=> C16162_(9Z,12Z,15Z)-Octadecatrienoyl-CoA + 2 C00996_Ferricytochrome b5 + 2 C00001  (cytoplasmic)
   Genes: XP_085450727.1

69. (3R)-3-Hydroxyoctanoyl-[acyl-carrier protein] <=> trans-Oct-2-enoyl-[acp] + H2O (R04537__cyto), EC 2.3.1.86, 2.3.1.85, 4.2.1.59
   C04620_(3R)-3-Hydroxyoctanoyl-[acyl-carrier protein] <=> C05751_trans-Oct-2-enoyl-[acp] + C00001  (cytoplasmic)
   Genes: XP_085452617.1 or XP_085452695.1

70. (3R)-3-Hydroxydecanoyl-[acyl-carrier protein] <=> trans-Dec-2-enoyl-[acp] + H2O (R04535__cyto), EC 2.3.1.86, 2.3.1.85, 4.2.1.59
   C04619_(3R)-3-Hydroxydecanoyl-[acyl-carrier protein] <=> C05754_trans-Dec-2-enoyl-[acp] + C00001  (cytoplasmic)
   Genes: XP_085452617.1 or XP_085452695.1

71. Oxygen + Oleoyl-CoA + 2 H+ + 2 Ferrocytochrome b5 <=> 2 H2O + Linoleoyl-CoA + 2 Ferricytochrome b5 (R11043__cyto), EC 1.14.19.6
   C00007_Oxygen + 2 C00080_H+ + C00510_Oleoyl-CoA + 2 C00999_Ferrocytochrome b5 <=> 2 C00996_Ferricytochrome b5 + C02050_Linoleoyl-CoA + 2 C00001  (cytoplasmic)
   Genes: XP_085450727.1 or XP_085451174.1

72. (R)-3-Hydroxydodecanoyl-[acp] <=> trans-Dodec-2-enoyl-[acp] + H2O (R04965__cyto), EC 2.3.1.86, 2.3.1.85, 4.2.1.59
   C05757_(R)-3-Hydroxydodecanoyl-[acp] <=> C05758_trans-Dodec-2-enoyl-[acp] + C00001  (cytoplasmic)
   Genes: XP_085452617.1 or XP_085452695.1

73. (3R)-3-Hydroxytetradecanoyl-[acyl-carrier protein] <=> trans-Tetradec-2-enoyl-[acp] + H2O (R04568__cyto), EC 2.3.1.86, 2.3.1.85, 4.2.1.59
   C04688_(3R)-3-Hydroxytetradecanoyl-[acyl-carrier protein] <=> C05760_trans-Tetradec-2-enoyl-[acp] + C00001  (cytoplasmic)
   Genes: XP_085452617.1 or XP_085452695.1

74. (3R,6Z,9Z,12Z,15Z,18Z,21Z)-3-Hydroxytetracosahexaenoyl-CoA <=> (2E,6Z,9Z,12Z,15Z,18Z,21Z)-Tetracosaheptaenoyl-CoA + H2O (R07935__cyto)
   C16375_(3R,6Z,9Z,12Z,15Z,18Z,21Z)-3-Hydroxytetracosahexaenoyl-CoA <=> C16374_(2E,6Z,9Z,12Z,15Z,18Z,21Z)-Tetracosaheptaenoyl-CoA + C00001  (cytoplasmic)

75. (6Z,9Z,12Z,15Z,18Z,21Z)-Tetracosahexaenoyl-CoA + Oxygen <=> (2E,6Z,9Z,12Z,15Z,18Z,21Z)-Tetracosaheptaenoyl-CoA + Hydrogen peroxide (R07934__cyto), EC 1.3.3.6
   C00007_Oxygen + C16168_(6Z,9Z,12Z,15Z,18Z,21Z)-Tetracosahexaenoyl-CoA <=> C00027_Hydrogen peroxide + C16374_(2E,6Z,9Z,12Z,15Z,18Z,21Z)-Tetracosaheptaenoyl-CoA  (cytoplasmic)
   Genes: XP_085454067.1 or XP_085454068.1 or XP_085455297.1

76. (6Z,9Z,12Z,15Z,18Z)-Tetracosapentaenoyl-CoA + Oxygen <=> (2E,6Z,9Z,12Z,15Z,18Z)-Tetracosahexaenoyl-CoA + Hydrogen peroxide (R07950__cyto)
   C00007_Oxygen + C16172_(6Z,9Z,12Z,15Z,18Z)-Tetracosapentaenoyl-CoA <=> C00027_Hydrogen peroxide + C16387_(2E,6Z,9Z,12Z,15Z,18Z)-Tetracosahexaenoyl-CoA  (cytoplasmic)
   Genes: XP_085454067.1 or XP_085454068.1 or XP_085455297.1

77. Tetradecanoyl-[acp] + NAD+ => trans-Tetradec-2-enoyl-[acp] + NADH + H+ (R04966__cyto), EC 1.3.1.9
   C05760_trans-Tetradec-2-enoyl-[acp] + C00004_NADH + C00080_H+ => C00003_NAD+ + C05761_Tetradecanoyl-[acp]  (cytoplasmic)
   Genes: XP_085451602.1

78. Dodecanoyl-[acyl-carrier protein] + NAD+ => trans-Dodec-2-enoyl-[acp] + NADH + H+ (R04724__cyto), EC 1.3.1.9
   C00004_NADH + C00080_H+ + C05758_trans-Dodec-2-enoyl-[acp] => C00003_NAD+ + C05223_Dodecanoyl-[acyl-carrier protein]  (cytoplasmic)
   Genes: XP_085451602.1

79. Decanoyl-[acp] + NAD+ => trans-Dec-2-enoyl-[acp] + NADH + H+ (R04961__cyto), EC 1.3.1.9
   C05754_trans-Dec-2-enoyl-[acp] + C00004_NADH + C00080_H+ => C00003_NAD+ + C05755_Decanoyl-[acp]  (cytoplasmic)
   Genes: XP_085451602.1

80. Decanoyl-[acp] + Malonyl-[acyl-carrier protein] => 3-Oxododecanoyl-[acp] + CO2 + Acyl-carrier protein (R04963__cyto), EC 2.3.1.179, 2.3.1.86, 2.3.1.85, 2.3.1.41
   C01209_Malonyl-[acyl-carrier protein] + C05755_Decanoyl-[acp] => C05756_3-Oxododecanoyl-[acp] + C00229_Acyl-carrier protein + C00011  (cytoplasmic)
   Genes: XP_085450368.1 or XP_085450519.1

81. ATP + Acetyl-CoA + H+ + HCO3- => Orthophosphate + ADP + Malonyl-CoA (R00742__cyto), EC 6.4.1.2
   C00024_Acetyl-CoA + C00002_ATP + C00080_H+ + C00288_HCO3- => C00008_ADP + C00009_Orthophosphate + C00083_Malonyl-CoA  (cytoplasmic)
   Genes: XP_085453825.1

82. Butyryl-[acp] + NAD+ => But-2-enoyl-[acyl-carrier protein] + NADH + H+ (R04429__cyto), EC 1.3.1.9
   C04246_But-2-enoyl-[acyl-carrier protein] + C00004_NADH + C00080_H+ => C00003_NAD+ + C05745_Butyryl-[acp]  (cytoplasmic)
   Genes: XP_085451602.1

83. Butyryl-[acp] + Malonyl-[acyl-carrier protein] => 3-Oxohexanoyl-[acp] + CO2 + Acyl-carrier protein (R04952__cyto), EC 2.3.1.179, 2.3.1.86, 2.3.1.85, 2.3.1.41
   C01209_Malonyl-[acyl-carrier protein] + C05745_Butyryl-[acp] => C00229_Acyl-carrier protein + C05746_3-Oxohexanoyl-[acp] + C00011  (cytoplasmic)
   Genes: XP_085450368.1 or XP_085450519.1

84. (3R,6Z,9Z,12Z,15Z,18Z)-3-Hydroxytetracosapentaenoyl-CoA <=> (2E,6Z,9Z,12Z,15Z,18Z)-Tetracosahexaenoyl-CoA + H2O (R07951__pero), EC 4.2.1.119
   C16388_(3R,6Z,9Z,12Z,15Z,18Z)-3-Hydroxytetracosapentaenoyl-CoA <=> C16387_(2E,6Z,9Z,12Z,15Z,18Z)-Tetracosahexaenoyl-CoA + C00001  (peroxisome)
   Genes: XP_085452695.1 or XP_085454029.1 or XP_085454552.1

85. Butyryl-[acp] + Malonyl-[acyl-carrier protein] => 3-Oxohexanoyl-[acp] + CO2 + Acyl-carrier protein (R04952__pero), EC 2.3.1.41
   C01209_Malonyl-[acyl-carrier protein] + C05745_Butyryl-[acp] => C05746_3-Oxohexanoyl-[acp] + C00011 + C00229_Acyl-carrier protein  (peroxisome)
   Genes: XP_085450368.1 or XP_085450519.1

86. Octanoyl-[acp] + Malonyl-[acyl-carrier protein] => 3-Oxodecanoyl-[acp] + CO2 + Acyl-carrier protein (R04960__pero), EC 2.3.1.41
   C01209_Malonyl-[acyl-carrier protein] + C05752_Octanoyl-[acp] => C00011 + C05753_3-Oxodecanoyl-[acp] + C00229_Acyl-carrier protein  (peroxisome)
   Genes: XP_085450368.1 or XP_085450519.1

87. Hexanoyl-[acp] + NADP+ => trans-Hex-2-enoyl-[acp] + NADPH + H+ (R04956__mito), EC 1.3.1.104
   C00005_NADPH + C00080_H+ + C05748_trans-Hex-2-enoyl-[acp] => C05749_Hexanoyl-[acp] + C00006_NADP+  (mitochondria)
   Genes: XP_085451602.1 or XP_085452617.1

88. Hexanoyl-[acp] + Malonyl-[acyl-carrier protein] => 3-Oxooctanoyl-[acp] + CO2 + Acyl-carrier protein (R04957__pero), EC 2.3.1.41
   C05749_Hexanoyl-[acp] + C01209_Malonyl-[acyl-carrier protein] => C00011 + C00229_Acyl-carrier protein + C05750_3-Oxooctanoyl-[acp]  (peroxisome)
   Genes: XP_085450368.1 or XP_085450519.1

89. ATP + Acetyl-CoA + H+ + HCO3- => Orthophosphate + ADP + Malonyl-CoA (R00742__mito), EC 6.4.1.2
   C00002_ATP + C00080_H+ + C00288_HCO3- + C00024_Acetyl-CoA => C00008_ADP + C00083_Malonyl-CoA + C00009_Orthophosphate  (mitochondria)
   Genes: XP_085453825.1

90. Malonyl-CoA + Acyl-carrier protein => CoA + Malonyl-[acyl-carrier protein] (R01626__mito), EC 2.3.1.39
   C00229_Acyl-carrier protein + C00083_Malonyl-CoA => C01209_Malonyl-[acyl-carrier protein] + C00010_CoA  (mitochondria)
   Genes: XP_085452617.1

91. Octanoyl-[acp] + NADP+ => trans-Oct-2-enoyl-[acp] + NADPH + H+ (R04959__mito), EC 1.3.1.104
   C00005_NADPH + C05751_trans-Oct-2-enoyl-[acp] + C00080_H+ => C05752_Octanoyl-[acp] + C00006_NADP+  (mitochondria)
   Genes: XP_085451602.1 or XP_085452617.1

92. Acetyl-CoA + Butanoyl-CoA <=> CoA + 3-Oxohexanoyl-CoA (R01177__pero), EC 1.3.8.1
   C00024_Acetyl-CoA + C00136_Butanoyl-CoA <=> C05269_3-Oxohexanoyl-CoA + C00010_CoA  (peroxisome)
   Genes: XP_085452799.1 or XP_085455399.1

93. Palmitoyl-CoA + L-Carnitine <=> CoA + L-Palmitoylcarnitine (R01923__pero), EC 2.3.1.21
   C00154_Palmitoyl-CoA + C00318_L-Carnitine <=> C02990_L-Palmitoylcarnitine + C00010_CoA  (peroxisome)
   Genes: XP_085451384.1 or XP_085451779.1 or XP_085452048.1 or XP_085452466.1 or XP_085453589.1 or XP_085453932.1 or XP_085454717.1 or XP_085454730.1

94. ATP + Hexadecanoic acid + CoA => AMP + Palmitoyl-CoA + Diphosphate (R01280__pero), EC 6.2.1.3
   C00002_ATP + C00249_Hexadecanoic acid + C00010_CoA => C00154_Palmitoyl-CoA + C00013_Diphosphate + C00020_AMP  (peroxisome)
   Genes: XP_085454469.1

95. Tetradecanoyl-[acp] + Malonyl-[acyl-carrier protein] => 3-Oxohexadecanoyl-[acp] + CO2 + Acyl-carrier protein (R04968__pero), EC 2.3.1.41
   C01209_Malonyl-[acyl-carrier protein] + C05761_Tetradecanoyl-[acp] => C05762_3-Oxohexadecanoyl-[acp] + C00011 + C00229_Acyl-carrier protein  (peroxisome)
   Genes: XP_085450368.1 or XP_085450519.1

96. Decanoyl-[acp] + Malonyl-[acyl-carrier protein] => 3-Oxododecanoyl-[acp] + CO2 + Acyl-carrier protein (R04963__pero), EC 2.3.1.41
   C05755_Decanoyl-[acp] + C01209_Malonyl-[acyl-carrier protein] => C05756_3-Oxododecanoyl-[acp] + C00011 + C00229_Acyl-carrier protein  (peroxisome)
   Genes: XP_085450368.1 or XP_085450519.1

97. 2 Acetyl-CoA => CoA + Acetoacetyl-CoA (R00238__cyto), EC 2.3.1.9, 2.3.1.16
   2 C00024_Acetyl-CoA => C00010_CoA + C00332_Acetoacetyl-CoA  (cytoplasmic)
   Genes: XP_085452799.1 or XP_085455399.1

98. Dodecanoyl-[acyl-carrier protein] + NADP+ => trans-Dodec-2-enoyl-[acp] + NADPH + H+ (R04725__mito), EC 1.3.1.104
   C00005_NADPH + C00080_H+ + C05758_trans-Dodec-2-enoyl-[acp] => C05223_Dodecanoyl-[acyl-carrier protein] + C00006_NADP+  (mitochondria)
   Genes: XP_085451602.1 or XP_085452617.1

99. Hexadecanoyl-[acp] + NADP+ => trans-Hexadec-2-enoyl-[acp] + NADPH + H+ (R04970__mito), EC 1.3.1.104
   C00005_NADPH + C05763_trans-Hexadec-2-enoyl-[acp] + C00080_H+ => C05764_Hexadecanoyl-[acp] + C00006_NADP+  (mitochondria)
   Genes: XP_085451602.1 or XP_085452617.1

Genes: XP_085450368.1, XP_085450519.1, XP_085452695.1, XP_085454029.1, XP_085454552.1, XP_085451602.1, XP_085452617.1, XP_085454067.1, XP_085454068.1, XP_085455297.1, XP_085454824.1, XP_085451384.1, XP_085451777.1, XP_085451779.1, XP_085452048.1, XP_085452466.1, XP_085453589.1, XP_085453932.1, XP_085454314.1, XP_085454717.1, XP_085454730.1, XP_085453332.1, XP_085455607.1, XP_085452799.1, XP_085454504.1, XP_085455281.1, XP_085451127.1, XP_085451128.1, XP_085455399.1, XP_085453825.1, XP_085450727.1, XP_085454179.1, XP_085454953.1, XP_085454977.1, XP_085454469.1, XP_085451174.1